SRR9275404.asm1 (Gibbons-Lab/2021_microbiome_course_data): Nucleotide Salvage Pathway
Organism: an organism or community that the file does not name
116 reactions and 67 genes.
The model file names no subsystems; reactions are grouped by the subsystem or pathway that their identifiers have in BiGG, VMH, KEGG or MetaCyc, so a group may be only a fragment of its pathway.

- 3 CMP + H2O → Cytidine + Phosphate in the periplasm. 3'-nucleotidase (CMP) (periplasm) (EC 3.1.3.6), encoded by k141_72_235.
- 3 AMP + H2O → Adenosine + Phosphate in the periplasm. 3'-nucleotidase (AMP) (periplasm) (EC 3.1.3.6), encoded by k141_72_235.
- AMP + ATP ⇌ 2 ADP in the cytosol. Adenylate kinase (EC 2.7.4.3), encoded by k141_57_66 or k141_6_5.
- AMP + GTP ⇌ ADP + GDP in the cytosol. Adentylate kinase (GTP) (EC 2.7.4.10, 2.7.4.4), encoded by k141_57_66.
- ATP → CAMP + Diphosphate in the cytosol. Adenylate cyclase (EC 4.6.1.1), no gene assigned.
- CAMP + H2O → AMP + H+ in the cytosol. 3',5'-cyclic-nucleotide phosphodiesterase (EC 3.1.4.17, 3.1.4.53), encoded by k141_108_88.
- ADPribose + H2O → AMP + 2 H+ + Alpha-D-Ribose 5-phosphate in the cytosol. ADPribose diphosphatase (EC 3.6.1.13), encoded by k141_116_51 or k141_15_26.
- AMP + H2O → Adenine + Alpha-D-Ribose 5-phosphate in the cytosol. AMP nucleosidase (EC 3.2.2.4), encoded by k141_15_82.
- Adenine + H2O + H+ → Hypoxanthine + Ammonium in the cytosol. Adenine deaminase (EC 3.5.4.2), encoded by k141_55_72.
- Hypoxanthine + 5-Phospho-alpha-D-ribose 1-diphosphate → IMP + Diphosphate in the cytosol. Hypoxanthine phosphoribosyltransferase (Hypoxanthine) (EC 2.4.2.8), encoded by k141_57_65.
- H2O + IMP → Inosine + Phosphate in the cytosol. 5'-nucleotidase (IMP) (EC 3.1.3.5, 3.1.3.99), encoded by k141_72_235.
- Inosine + Phosphate ⇌ Hypoxanthine + Alpha-D-Ribose 1-phosphate in the cytosol. Purine-nucleoside phosphorylase (Inosine) (EC 2.4.2.1, 2.4.2.15), encoded by k141_14_24 or k141_61_13.
- Deoxyinosine + Phosphate ⇌ 2-Deoxy-D-ribose 1-phosphate + Hypoxanthine in the cytosol. Purine-nucleoside phosphorylase (Deoxyinosine) (EC 2.4.2.1, 2.4.2.4), encoded by k141_14_24 or k141_61_13.
- Deoxyuridine + Phosphate ⇌ 2-Deoxy-D-ribose 1-phosphate + Uracil in the cytosol. Deoxyuridine phosphorylase (EC 2.4.2.1, 2.4.2.2, 2.4.2.3, 2.4.2.4), encoded by k141_14_24 or k141_61_13.
- Deoxyadenosine + Phosphate ⇌ 2-Deoxy-D-ribose 1-phosphate + Adenine in the cytosol. Purine-nucleoside phosphorylase (Deoxyadenosine) (EC 2.4.2.1), encoded by k141_14_24 or k141_61_13.
- Deoxyguanosine + Phosphate ⇌ 2-Deoxy-D-ribose 1-phosphate + Guanine in the cytosol. Purine-nucleoside phosphorylase (Deoxyguanosine) (EC 2.4.2.1, 2.4.2.4), encoded by k141_14_24 or k141_61_13.
- Phosphate + Thymidine ⇌ 2-Deoxy-D-ribose 1-phosphate + Thymine in the cytosol. Thymidine phosphorylase (EC 2.4.2.2, 2.4.2.4), encoded by k141_61_13.
- Guanine + H2O + H+ → Ammonium + Xanthine in the cytosol. Guanine deaminase (EC 3.5.4.3), encoded by k141_72_246.
- Phosphate + Xanthosine ⇌ Alpha-D-Ribose 1-phosphate + Xanthine in the cytosol. Purine-nucleoside phosphorylase (Xanthosine) (EC 2.4.2.-, 2.4.2.1), encoded by k141_14_24 or k141_61_13.
- Adenosine + Phosphate ⇌ Adenine + Alpha-D-Ribose 1-phosphate in the cytosol. Purine-nucleoside phosphorylase (Adenosine) (EC 2.4.2.1), encoded by k141_14_24 or k141_61_13.
- Adenine + 5-Phospho-alpha-D-ribose 1-diphosphate → AMP + Diphosphate in the cytosol. Adenine phosphoribosyltransferase (EC 2.4.2.7, 2.4.2.8), encoded by k141_49_86 or k141_57_65 or k141_7_7.
- Guanosine + Phosphate ⇌ Guanine + Alpha-D-Ribose 1-phosphate in the cytosol. Purine-nucleoside phosphorylase (Guanosine) (EC 2.4.2.1, 2.4.2.15), encoded by k141_14_24 or k141_61_13.
- Guanine + 5-Phospho-alpha-D-ribose 1-diphosphate → GMP + Diphosphate in the cytosol. Guanine phosphoribosyltransferase (EC 2.4.2.22, 2.4.2.7, 2.4.2.8), encoded by k141_49_86 or k141_57_65 or k141_7_7.
- ATP + GMP ⇌ ADP + GDP in the cytosol. Guanylate kinase (GMP:ATP) (EC 2.7.4.8), encoded by k141_57_28.
- GMP + H2O → Guanosine + Phosphate in the cytosol. 5'-nucleotidase (GMP) (EC 3.1.3.5), encoded by k141_137_3 or k141_72_235.
- 5-Phospho-alpha-D-ribose 1-diphosphate + Xanthine → Diphosphate + Xanthosine 5'-phosphate in the cytosol. Xanthine phosphoribosyltransferase (EC 2.4.2.22, 2.4.2.8), encoded by k141_138_70 or k141_57_65.
- H2O + Xanthosine 5'-phosphate → Phosphate + Xanthosine in the cytosol. 5'-nucleotidase (XMP) (EC 3.1.3.5), encoded by k141_137_3 or k141_72_235.
- 5,6-dihydrouracil + NAD+ ⇌ H+ + NADH + Uracil in the cytosol. Dihydrouracil dehydrogenase (NAD) (EC 1.3.1.1), encoded by k141_14_35.
- 5-Phospho-alpha-D-ribose 1-diphosphate + Uracil → Diphosphate + UMP in the cytosol. Uracil phosphoribosyltransferase (EC 2.4.2.9), encoded by k141_19_193.
- H2O + UMP → Phosphate + Uridine in the cytosol. 5'-nucleotidase (UMP) (EC 3.1.3.5), encoded by k141_137_3 or k141_72_235.
- ATP + Uridine → ADP + H+ + UMP in the cytosol. Uridine kinase  ATPUridine (EC 2.7.1.213, 2.7.1.48), encoded by k141_42_8 or k141_98_18.
- ATP + UMP ⇌ ADP + UDP in the cytosol. UMP kinase (EC 2.7.4.14, 2.7.4.22, 2.7.4.4), encoded by k141_116_55 or k141_72_193 or k141_72_254 or (k141_72_193 and k141_72_254).
- GTP + Uridine → GDP + H+ + UMP in the cytosol. Uridine kinase (GTP:Uridine) (EC 2.7.1.48), encoded by k141_42_8 or k141_98_18.
- 2 ATP + H+ → P1,P4-Bis(5'-adenosyl) tetraphosphate + Diphosphate in the cytosol. Ap4A synthetase (EC 2.7.7), encoded by k141_10_15 or k141_57_52.
- P1,P4-Bis(5'-adenosyl) tetraphosphate + H2O → 2 ADP + 2 H+ in the cytosol. Ap4A hydrolase (EC 3.6.1.41), no gene assigned.
- ATP + H2O + H+ → ITP + Ammonium in the cytosol. ATP amine hydrolysis (spontaneous) (EC 3.5.4.17, 3.5.4.18), spontaneous (no gene).
- AMP + ITP ⇌ ADP + IDP in the cytosol. Adentylate kinase (ITP), encoded by k141_57_66.
- H2O + ITP → H+ + IDP + Phosphate in the cytosol. Nucleoside-triphosphatase (ITP) (EC 3.6.1.5), encoded by k141_72_185.
- H2O + ITP → H+ + IMP + Diphosphate in the cytosol. Nucleoside triphosphate pyrophosphorylase (itp) (EC 3.6.1.-, 3.6.1.8, 3.6.1.9), encoded by k141_138_114 or k141_19_27.
- Cytosine + H2O + H+ → Ammonium + Uracil in the cytosol. Cytosine deaminase (EC 3.5.4.1), encoded by k141_72_200.
- ATP + CMP ⇌ ADP + CDP in the cytosol. Cytidylate kinase (CMP) (EC 2.7.4.14, 2.7.4.25), encoded by k141_116_55 or k141_72_254.
- ATP + CDP ⇌ ADP + CTP in the cytosol. Nucleoside-diphosphate kinase (ATP:CDP) (EC 2.7.4.6), encoded by k141_57_66 or k141_92_13.
- CTP + H2O → CDP + H+ + Phosphate in the cytosol. Nucleoside-triphosphatase (CTP) (EC 3.6.1.15, 3.6.1.5), encoded by k141_72_185.
- CDP + H+ + Phosphoenolpyruvate → CTP + Pyruvate in the cytosol. Pyruvate kinase(4) (EC 2.7.1.40), encoded by k141_7_22.
- CTP + H2O → CMP + H+ + Diphosphate in the cytosol. Nucleoside triphosphate pyrophosphorylase (ctp) (EC 3.6.1.65, 3.6.1.8, 3.6.1.9), encoded by k141_138_114.
- CTP + Reduced thioredoxin → DCTP + H2O + Oxidized thioredoxin in the cytosol. Ribonucleoside triphosphate reductase  CTP (EC 1.17.4.2), encoded by k141_57_38 or k141_72_205.
- DCTP + H2O + H+ → DUTP + Ammonium in the cytosol. DCTP deaminase (EC 3.5.4.13), encoded by k141_137_106.
- DUTP + H2O → DUMP + H+ + Diphosphate in the cytosol. DUTP diphosphatase (EC 3.6.1.-, 3.6.1.23, 3.6.1.9), encoded by k141_138_114 or k141_40_15.
- DUMP + H2O → Deoxyuridine + Phosphate in the cytosol. 5'-nucleotidase (dUMP) (EC 3.1.3.5, 3.1.3.89), encoded by k141_137_3 or k141_72_235.
- ATP + Deoxyuridine → ADP + DUMP + H+ in the cytosol. Deoxyuridine kinase (ATP:Deoxyuridine) (EC 2.7.1.145, 2.7.1.21), encoded by k141_72_159.
- DUMP + 5,10-Methylenetetrahydrofolate → 7,8-Dihydrofolate + DTMP in the cytosol. Thymidylate synthase (EC 2.1.1.45), encoded by k141_72_267.
- ATP + DTMP ⇌ ADP + DTDP in the cytosol. DTMP kinase (EC 2.7.4.12, 2.7.4.13, 2.7.4.9), no gene assigned.
- ATP + DTDP ⇌ ADP + DTTP in the cytosol. Nucleoside-diphosphate kinase (ATP:dTDP) (EC 2.7.4.6), encoded by k141_57_66 or k141_92_13.
- DTTP + H2O → DTMP + H+ + Diphosphate in the cytosol. Nucleoside triphosphate pyrophosphorylase (dttp) (EC 3.6.1.19, 3.6.1.9), encoded by k141_109_6 or k141_138_114.
- DTMP + H2O → Phosphate + Thymidine in the cytosol. 5'-nucleotidase (dTMP) (EC 3.1.3.35, 3.1.3.5, 3.1.3.89), encoded by k141_137_3 or k141_72_235.
- ATP + Thymidine → ADP + DTMP + H+ in the cytosol. Thymidine kinase (ATP:thymidine) (EC 2.7.1.145, 2.7.1.21), encoded by k141_72_159.
- ATP + DUMP ⇌ ADP + DUDP in the cytosol. Uridylate kinase (dUMP) (EC 2.7.4.13, 2.7.4.4, 2.7.4.9), encoded by k141_137_78 or k141_72_193 or k141_72_254.
- ATP + DUDP ⇌ ADP + DUTP in the cytosol. Nucleoside-diphosphate kinase (ATP:dUDP) (EC 2.7.4.6), encoded by k141_57_66 or k141_92_13.
- ATP + DCDP ⇌ ADP + DCTP in the cytosol. Nucleoside-diphosphate kinase (ATP:dCDP) (EC 2.7.4.6), encoded by k141_57_66 or k141_92_13.
- DCTP + H2O → DCMP + H+ + Diphosphate in the cytosol. Nucleoside triphosphate pyrophosphorylase (dctp) (EC 3.6.1.12, 3.6.1.65, 3.6.1.9), encoded by k141_138_114.
- ATP + DCMP ⇌ ADP + DCDP in the cytosol. Cytidylate kinase (dCMP) (EC 2.7.4.13, 2.7.4.14, 2.7.4.25), encoded by k141_72_254.
- DCMP + H2O → Deoxycytidine + Phosphate in the cytosol. 5'-nucleotidase (dCMP) (EC 3.1.3.5, 3.1.3.89), encoded by k141_137_3 or k141_72_235.
- Deoxycytidine + H2O + H+ → Deoxyuridine + Ammonium in the cytosol. Deoxycytidine deaminase (EC 3.5.4.5), encoded by k141_137_106.
- CTP + Flavodoxin (reduced) - obsolete → DCTP + Flavodoxin (oxidized) - obsolete + H2O in the cytosol. Ribonucleoside-triphosphate reductase (CTP) (flavodoxin), encoded by k141_57_38 or (k141_104_15 and k141_57_38).
- CDP + Reduced thioredoxin → DCDP + H2O + Oxidized thioredoxin in the cytosol. Ribonucleoside-diphosphate reductase (CDP) (EC 1.17.4.1), encoded by k141_133_65 or k141_40_121 or k141_72_205 or k141_97_26 or k141_98_29 or (k141_40_121 and k141_97_26) or (k141_72_205 and k141_97_26) or (k141_97_25 and k141_97_26) or (k141_97_26 and k141_98_29).
- CDP + Glutaredoxin (reduced) → DCDP + Glutaredoxin (oxidized) + H2O in the cytosol. Ribonucleoside-diphosphate reductase (CDP) (glutaredoxin), encoded by k141_97_26.
- 2 GTP → Cyclic diguanosine monophosphate + 2 Diphosphate in the cytosol. Diguanylate cyclase, encoded by k141_31_59 or k141_40_117 or k141_57_50 or k141_7_94.
- GTP + 2 H2O → GMP + 2 H+ + 2 Phosphate in the cytosol. GTP diphosphohydrolase (EC 3.6.1.5), encoded by k141_72_230.
- GTP + H2O + H+ → Ammonium + XTP in the cytosol. GTP amine hydrolysis (spontaneous), spontaneous (no gene).
- H2O + XTP → H+ + Diphosphate + Xanthosine 5'-phosphate in the cytosol. Nucleoside triphosphate pyrophosphorylase (xtp) (EC 3.6.1.-, 3.6.1.66), encoded by k141_138_114 or k141_19_27.
- GTP → 3',5'-Cyclic GMP + Diphosphate in the cytosol. Guanylate cyclase (EC 4.6.1.1, 4.6.1.2), encoded by k141_133_89 or k141_27_17.
- 3',5'-Cyclic GMP + H2O → GMP + H+ in the cytosol. 3',5'-cyclic-nucleotide phosphodiesterase (EC 3.1.4.17, 3.1.4.35), encoded by k141_108_88.
- 5-Phosphoguanylyl(3->5)guanosine + H2O → 2 GMP + H+ in the cytosol. Linear diguanylate phosphodiesterase, no gene assigned.
- ATP + GDP ⇌ ADP + GTP in the cytosol. Nucleoside-diphosphate kinase (ATP:GDP) (EC 2.7.4.6), encoded by k141_57_66 or k141_92_13.
- ATP + UDP ⇌ ADP + UTP in the cytosol. Nucleoside-diphosphate kinase (ATP:UDP) (EC 2.7.4.6), encoded by k141_57_66 or k141_92_13.
- H2O + UTP → H+ + Diphosphate + UMP in the cytosol. Nucleoside triphosphate pyrophosphorylase (utp) (EC 3.6.1.8, 3.6.1.9), encoded by k141_109_6 or k141_138_114.
- Reduced thioredoxin + UTP → DUTP + H2O + Oxidized thioredoxin in the cytosol. Ribonucleoside triphosphate reductase  UTP (EC 1.17.4.2), encoded by k141_57_38 or k141_72_205.
- Flavodoxin (reduced) - obsolete + UTP → DUTP + Flavodoxin (oxidized) - obsolete + H2O in the cytosol. Ribonucleoside-triphosphate reductase (UTP) (flavodoxin), encoded by k141_57_38 or (k141_104_15 and k141_57_38).
- ATP + H+ + Nicotinate D-ribonucleotide ⇌ Deamino-NAD+ + Diphosphate in the cytosol. Nicotinate-nucleotide adenylyltransferase (EC 2.7.7.1, 2.7.7.18), encoded by k141_57_26.
- CMP + H2O → Cytidine + Phosphate in the cytosol. 5'-nucleotidase (CMP) (EC 3.1.3.5, 3.1.3.91), encoded by k141_137_3 or k141_72_235.
- Cytidine + H2O + H+ → Ammonium + Uridine in the cytosol. Cytidine deaminase (EC 3.5.4.5), encoded by k141_78_20.
- ATP + Cytidine → ADP + CMP + H+ in the cytosol. ATP:cytidine 5'-phosphotransferase (EC 2.7.1.213, 2.7.1.48), encoded by k141_42_8 or k141_98_18.
- Cytidine + GTP → CMP + GDP + H+ in the cytosol. Cytidine kinase (GTP) (EC 2.7.1.213, 2.7.1.48), encoded by k141_42_8 or k141_98_18.
- AMP + H2O → Adenosine + Phosphate in the cytosol. 5'-nucleotidase (AMP) (EC 3.1.3.5), encoded by k141_137_3 or k141_72_235.
- Adenosine + H2O + H+ → Inosine + Ammonium in the cytosol. Adenosine deaminase (EC 3.5.4.4), encoded by k141_10_103 or k141_52_17 or k141_72_200.
- Adenosine + ATP → ADP + AMP + H+ in the cytosol. Adenosine kinase (EC 2.7.1.20, 2.7.1.74), encoded by k141_113_55 or k141_57_66.
- GTP + H2O → GDP + H+ + Phosphate in the cytosol. Nucleoside-triphosphatase (GTP) (EC 3.6.1.15, 3.6.1.5, 3.6.5.1, 3.6.5.2, 3.6.5.3, 3.6.5.4, 3.6.5.5, 3.6.5.6), encoded by k141_113_31 or k141_40_78 or k141_72_175 or k141_72_185 or k141_72_19 or k141_72_251 or (k141_113_31 and k141_113_43 and k141_133_81 and k141_19_27).
- GTP + H2O → GMP + H+ + Diphosphate in the cytosol. Nucleoside triphosphate pyrophosphorylase (gtp) (EC 3.6.1.-, 3.6.1.8, 3.6.1.9), encoded by k141_138_114 or k141_40_102 or (k141_97_25 and k141_97_26).
- ATP + H2O → AMP + H+ + Diphosphate in the cytosol. Nucleoside triphosphate pyrophosphorylase (atp) (EC 3.6.1.8, 3.6.1.9), encoded by k141_138_114.
- GTP + H2O → Guanosine + Inorganic triphosphate in the cytosol. Nucleoside triphosphate tripolyhydrolase, encoded by k141_40_16.
- H+ + Phosphoenolpyruvate + UDP → Pyruvate + UTP in the cytosol. Pyruvate kinase(2) (EC 2.7.1.40), encoded by k141_7_22.
- GDP + H+ + Phosphoenolpyruvate → GTP + Pyruvate in the cytosol. Pyruvate kinase(3) (EC 2.7.1.40), encoded by k141_7_22.
- ADP + Reduced thioredoxin → DADP + H2O + Oxidized thioredoxin in the cytosol. Ribonucleoside-diphosphate reductase (ADP) (EC 1.17.4.1), encoded by k141_133_65 or k141_40_121 or k141_72_205 or k141_97_26 or k141_98_29 or (k141_40_121 and k141_97_26) or (k141_72_205 and k141_97_26) or (k141_97_25 and k141_97_26) or (k141_97_26 and k141_98_29).
- ATP + DAMP ⇌ ADP + DADP in the cytosol. Deoxyadenylate kinase (EC 2.7.4.11, 2.7.4.13, 2.7.4.3), encoded by k141_57_66 or k141_6_5.
- ATP + DADP ⇌ ADP + DATP in the cytosol. Nucleoside-diphosphate kinase (ATP:dADP) (EC 2.7.4.6), encoded by k141_57_66 or k141_92_13.
- DATP + H2O + H+ → DITP(4-) + Ammonium in the cytosol. DATP amine hydrolysis (spontaneous), spontaneous (no gene).
- DITP(4-) + H2O → DIDP; 2'-deoxyinosine-5'-diphosphate(3-) + H+ + Phosphate in the cytosol. Nucleoside-triphosphatase (dITP), encoded by k141_19_27.
- DITP(4-) + H2O → DIMP C10H12N4O7P + H+ + Diphosphate in the cytosol. Nucleoside triphosphate pyrophosphorylase (ditp) (EC 3.6.1.-, 3.6.1.66), encoded by k141_138_114 or k141_19_27.
- DIMP C10H12N4O7P + H2O → Deoxyinosine + Phosphate in the cytosol. 5'-nucleotidase (dIMP), encoded by k141_72_235.
- DATP + H2O → DAMP + H+ + Diphosphate in the cytosol. Nucleoside triphosphate pyrophosphorylase (datp) (EC 3.6.1.19, 3.6.1.9), encoded by k141_138_114.
- DAMP + H2O → Deoxyadenosine + Phosphate in the cytosol. 5'-nucleotidase (dAMP) (EC 3.1.3.5, 3.1.3.89), encoded by k141_137_3 or k141_72_235.
- Deoxyadenosine + H2O + H+ → Deoxyinosine + Ammonium in the cytosol. Deoxyadenosine deaminase (EC 3.5.4.4), encoded by k141_10_103 or k141_52_17 or k141_72_200.
- ADP + Glutaredoxin (reduced) → DADP + Glutaredoxin (oxidized) + H2O in the cytosol. Ribonucleoside-diphosphate reductase (ADP) (glutaredoxin), encoded by k141_97_26.
- GDP + Reduced thioredoxin → DGDP + H2O + Oxidized thioredoxin in the cytosol. Ribonucleoside-diphosphate reductase (GDP) (EC 1.17.4.1), encoded by k141_133_65 or k141_40_121 or k141_72_205 or k141_97_26 or k141_98_29 or (k141_40_121 and k141_97_26) or (k141_72_205 and k141_97_26) or (k141_97_25 and k141_97_26) or (k141_97_26 and k141_98_29).
- ATP + DGMP ⇌ ADP + DGDP in the cytosol. Deoxyguanylate kinase (dGMP:ATP) (EC 2.7.4.12, 2.7.4.13, 2.7.4.8), encoded by k141_57_28.
- ATP + DGDP ⇌ ADP + DGTP in the cytosol. Nucleoside-diphosphate kinase (ATP:dGDP) (EC 2.7.4.6), encoded by k141_57_66 or k141_92_13.
- DGTP + H2O → DGMP + H+ + Diphosphate in the cytosol. Nucleoside triphosphate pyrophosphorylase (dgtp) (EC 3.6.1.-, 3.6.1.19, 3.6.1.9), encoded by k141_138_114 or k141_40_102.
- DGMP + H2O → Deoxyguanosine + Phosphate in the cytosol. 5'-nucleotidase (dGMP) (EC 3.1.3.5, 3.1.3.89), encoded by k141_137_3 or k141_72_235.
- DGTP + H2O → Deoxyguanosine + Inorganic triphosphate in the cytosol. Nucleoside triphosphate tripolyhydrolase (EC 3.1.5.1), encoded by k141_40_16.
- GDP + Glutaredoxin (reduced) → DGDP + Glutaredoxin (oxidized) + H2O in the cytosol. Ribonucleoside-diphosphate reductase (GDP) (glutaredoxin), encoded by k141_97_26.
- Reduced thioredoxin + UDP → DUDP + H2O + Oxidized thioredoxin in the cytosol. Ribonucleoside-diphosphate reductase (UDP) (EC 1.17.4.1), encoded by k141_133_65 or k141_40_121 or k141_72_205 or k141_97_26 or k141_98_29 or (k141_40_121 and k141_97_26) or (k141_72_205 and k141_97_26) or (k141_97_25 and k141_97_26) or (k141_97_26 and k141_98_29).
- Glutaredoxin (reduced) + UDP → DUDP + Glutaredoxin (oxidized) + H2O in the cytosol. Ribonucleoside-diphosphate reductase (UDP) (glutaredoxin), encoded by k141_97_26.
- ATP + Reduced thioredoxin → DATP + H2O + Oxidized thioredoxin in the cytosol. Ribonucleoside triphosphate reductase  ATP (EC 1.17.4.2), encoded by k141_57_38 or k141_72_205.
- ATP + Flavodoxin (reduced) - obsolete → DATP + Flavodoxin (oxidized) - obsolete + H2O in the cytosol. Ribonucleoside-triphosphate reductase (ATP) (flavodoxin), encoded by k141_57_38 or (k141_104_15 and k141_57_38).
- GTP + Reduced thioredoxin → DGTP + H2O + Oxidized thioredoxin in the cytosol. Ribonucleoside triphosphate reductase  GTP (EC 1.17.4.2), encoded by k141_57_38 or k141_72_205.
- Flavodoxin (reduced) - obsolete + GTP → DGTP + Flavodoxin (oxidized) - obsolete + H2O in the cytosol. Ribonucleoside-triphosphate reductase (GTP) (flavodoxin), encoded by k141_57_38 or (k141_104_15 and k141_57_38).